AGORA2 Lactobacillus jensenii 1153: Fatty acid synthesis
Organism: Lactobacillus jensenii 1153
97 reactions and 2 genes.
Reactions are grouped by the subsystem they have in other AGORA2 strains.

1. 10-methyl-3-oxo-undecanoyl-ACPNADP+ oxidoreductase, EC 1.1.1.100
   10-methyl-3-oxo-undecanoyl-ACP + H+ + NADPH <-> 10-methyl-3-hydroxy-undecanoyl-ACP + NADP+  (cytoplasm)
   Genes: g.1482.peg.359

2. 12-methyl-3-oxo-tridecanoyl-ACPNADP+ oxidoreductase, EC 1.1.1.100
   12-methyl-3-oxo-tridecanoyl-ACP + H+ + NADPH <-> 12-methyl-3-hydroxy-tridecanoyl-ACP + NADP+  (cytoplasm)
   Genes: g.1482.peg.359

3. 14-methyl-3-oxo-pentadecanoyl-ACPNADP+ oxidoreductase, EC 1.1.1.100
   14-methyl-3-oxo-pentadecanoyl-ACP + H+ + NADPH <-> 14-methyl-3-hydroxy-pentadecanoyl-ACP + NADP+  (cytoplasm)
   Genes: g.1482.peg.359

4. 4-methyl-3-oxo-pentanoyl-ACPNADP+ oxidoreductase, EC 1.1.1.100
   4-methyl-3-oxo-pentanoyl-ACP + H+ + NADPH <-> 4-methyl-3-hydroxy-pentanoyl-ACP + NADP+  (cytoplasm)
   Genes: g.1482.peg.359

5. 6-methyl-3-oxo-heptanoyl-ACPNADP+ oxidoreductase, EC 1.1.1.100
   6-methyl-3-oxo-heptanoyl-ACP + H+ + NADPH <-> 6-methyl-3-hydroxy-heptanoyl-ACP + NADP+  (cytoplasm)
   Genes: g.1482.peg.359

6. 8-methyl-3-oxo-nonanoyl-ACPNADP+ oxidoreductase, EC 1.1.1.100
   8-methyl-3-oxo-nonanoyl-ACP + H+ + NADPH <-> 8-methyl-3-hydroxy-nonanoyl-ACP + NADP+  (cytoplasm)
   Genes: g.1482.peg.359

7. enoyl-[acyl-carrier-protein] reductase (NADH) (n-C12:1), EC 1.3.1.9
   H+ + NADH + trans-3-cis-5-dodecenoyl-[acyl-carrier protein] -> cis-dodec-5-enoyl-[acyl-carrier protein] (n-C12:1) + NAD+  (cytoplasm)

8. 3-hydroxyacyl-CoA dehydrogenase (acetoacetyl-CoA), EC 1.1.1.35
   Acetoacetyl-CoA + H+ + NADH <-> (S)-3-hydroxybutanoyl-CoA(4-) + NAD+  (cytoplasm)
   Genes: (unknown gene and g.1482.peg.414) or g.1482.peg.414

9. 3-hydroxyacyl-CoA dehydrogenase (3-oxohexanoyl-CoA), EC 1.1.1.35
   3-Oxohexanoyl-CoA + H+ + NADH <-> (S)-3-Hydroxyhexanoyl-CoA + NAD+  (cytoplasm)
   Genes: (unknown gene and g.1482.peg.414) or g.1482.peg.414

10. 3-hydroxyacyl-CoA dehydrogenase (3-oxooctanoyl-CoA), EC 1.1.1.35
   3-Oxooctanoyl-CoA + H+ + NADH <-> (S)-3-Hydroxyoctanoyl-CoA + NAD+  (cytoplasm)
   Genes: (unknown gene and g.1482.peg.414) or g.1482.peg.414

11. 3-hydroxyacyl-CoA dehydrogenase (3-oxodecanoyl-CoA), EC 1.1.1.35
   3-Oxodecanoyl-CoA + H+ + NADH <-> (S)-3-Hydroxydecanoyl-CoA + NAD+  (cytoplasm)
   Genes: (unknown gene and g.1482.peg.414) or g.1482.peg.414

12. 3-hydroxyacyl-CoA dehydrogenase (3-oxododecanoyl-CoA), EC 1.1.1.35
   3-Oxododecanoyl-CoA + H+ + NADH <-> (S)-3-Hydroxydodecanoyl-CoA + NAD+  (cytoplasm)
   Genes: (unknown gene and g.1482.peg.414) or g.1482.peg.414

13. 3-hydroxyacyl-CoA dehydrogenase (3-oxotetradecanoyl-CoA), EC 1.1.1.35
   3-Oxotetradecanoyl-CoA + H+ + NADH <-> (S)-3-Hydroxytetradecanoyl-CoA + NAD+  (cytoplasm)
   Genes: (unknown gene and g.1482.peg.414) or g.1482.peg.414

14. 3-hydroxyacyl-CoA dehydrogenase (3-oxohexadecanoyl-CoA), EC 1.1.1.35
   3-oxopalmitoyl-CoA(4-) + H+ + NADH <-> (S)-3-Hydroxyhexadecanoyl-CoA + NAD+  (cytoplasm)
   Genes: (unknown gene and g.1482.peg.414) or g.1482.peg.414

15. 3-hydroxyacyl-CoA dehydrogenase (2-Methylacetoacetyl-CoA), EC 1.1.1.35
   (2S,3S)-3-hydroxy-2-methylbutanoyl-CoA(4-) + NAD+ <-> 2-methylacetoacetyl-CoA(4-) + H+ + NADH  (cytoplasm)
   Genes: (unknown gene and g.1482.peg.414) or g.1482.peg.414

16. 3-hydroxyadipyl-CoA dehydrogenase (NADH), EC 1.1.1.35
   (3S)-3-Hydroxyadipyl-CoA + NAD+ -> H+ + NADH + 3-Oxoadipyl-CoA  (cytoplasm)
   Genes: (unknown gene and g.1482.peg.414) or g.1482.peg.414

17. 3-hydroxyacyl-[acyl-carrier-protein] dehydratase (n-C10:0), EC 4.2.1.59
   (R)-3-Hydroxydecanoyl-[acyl-carrier protein] -> H2O + trans-Dec-2-enoyl-[acyl-carrier protein]  (cytoplasm)

18. enoyl-[acyl-carrier-protein] reductase (NADH) (n-C10:0), EC 1.3.1.9
   H+ + NADH + trans-Dec-2-enoyl-[acyl-carrier protein] -> Decanoyl-ACP (n-C10:0ACP) + NAD+  (cytoplasm)

19. 3-oxoacyl-[acyl-carrier-protein] synthase (n-C12:0), EC 2.3.1.41
   Decanoyl-ACP (n-C10:0ACP) + H+ + Malonyl-[acyl-carrier protein] -> 3-Oxododecanoyl-[acyl-carrier protein] + acyl carrier protein + CO2  (cytoplasm)

20. 3-oxoacyl-[acyl-carrier-protein] reductase (n-C12:0), EC 1.1.1.100
   3-Oxododecanoyl-[acyl-carrier protein] + H+ + NADPH <-> (R)-3-Hydroxydodecanoyl-[acyl-carrier protein] + NADP+  (cytoplasm)
   Genes: g.1482.peg.359

21. 3-hydroxyacyl-[acyl-carrier-protein] dehydratase (n-C12:0), EC 4.2.1.59
   (R)-3-Hydroxydodecanoyl-[acyl-carrier protein] -> H2O + trans-Dodec-2-enoyl-[acyl-carrier protein]  (cytoplasm)

22. enoyl-[acyl-carrier-protein] reductase (NADH) (n-C12:0), EC 1.3.1.9
   H+ + NADH + trans-Dodec-2-enoyl-[acyl-carrier protein] -> Dodecanoyl-ACP (n-C12:0ACP) + NAD+  (cytoplasm)

23. 3-oxoacyl-[acyl-carrier-protein] synthase (n-C14:0), EC 2.3.1.41
   Dodecanoyl-ACP (n-C12:0ACP) + H+ + Malonyl-[acyl-carrier protein] -> 3-Oxotetradecanoyl-[acyl-carrier protein] + acyl carrier protein + CO2  (cytoplasm)

24. 3-oxoacyl-[acyl-carrier-protein] reductase (n-C14:0), EC 1.1.1.100
   3-Oxotetradecanoyl-[acyl-carrier protein] + H+ + NADPH <-> (R)-3-Hydroxytetradecanoyl-[acyl-carrier protein] + NADP+  (cytoplasm)
   Genes: g.1482.peg.359

25. 3-hydroxyacyl-[acyl-carrier-protein] dehydratase (n-C14:0), EC 4.2.1.59
   (R)-3-Hydroxytetradecanoyl-[acyl-carrier protein] -> H2O + trans-Tetradec-2-enoyl-[acyl-carrier protein]  (cytoplasm)

26. enoyl-[acyl-carrier-protein] reductase (NADH) (n-C14:0), EC 1.3.1.9
   H+ + NADH + trans-Tetradec-2-enoyl-[acyl-carrier protein] -> Myristoyl-ACP (n-C14:0ACP) + NAD+  (cytoplasm)

27. 3-oxoacyl-[acyl-carrier-protein] synthase (n-C16:0), EC 2.3.1.41
   H+ + Malonyl-[acyl-carrier protein] + Myristoyl-ACP (n-C14:0ACP) -> 3-Oxohexadecanoyl-[acyl-carrier protein] + acyl carrier protein + CO2  (cytoplasm)

28. 3-oxoacyl-[acyl-carrier-protein] reductase (n-C16:0), EC 1.1.1.100
   3-Oxohexadecanoyl-[acyl-carrier protein] + H+ + NADPH <-> R-3-hydroxypalmitoyl-[acyl-carrier protein] + NADP+  (cytoplasm)
   Genes: g.1482.peg.359

29. 3-hydroxyacyl-[acyl-carrier-protein] dehydratase (n-C16:0), EC 4.2.1.59
   R-3-hydroxypalmitoyl-[acyl-carrier protein] -> H2O + trans-Hexadec-2-enoyl-[acyl-carrier protein]  (cytoplasm)

30. enoyl-[acyl-carrier-protein] reductase (NADH) (n-C16:0), EC 1.3.1.9
   H+ + NADH + trans-Hexadec-2-enoyl-[acyl-carrier protein] -> NAD+ + Palmitoyl-ACP (n-C16:0ACP)  (cytoplasm)

31. 3-oxoacyl-[acyl-carrier-protein] synthase (n-C18:0), EC 2.3.1.41
   H+ + Malonyl-[acyl-carrier protein] + Palmitoyl-ACP (n-C16:0ACP) -> 3-Oxooctadecanoyl-[acyl-carrier protein] + acyl carrier protein + CO2  (cytoplasm)

32. 3-oxoacyl-[acyl-carrier-protein] reductase (n-C18:0), EC 1.1.1.100
   3-Oxooctadecanoyl-[acyl-carrier protein] + H+ + NADPH <-> (R)-3-Hydroxyoctadecanoyl-[acyl-carrier protein] + NADP+  (cytoplasm)
   Genes: g.1482.peg.359

33. 3-hydroxyacyl-[acyl-carrier-protein] dehydratase (n-C18:0), EC 4.2.1.59
   (R)-3-Hydroxyoctadecanoyl-[acyl-carrier protein] -> H2O + trans-octadec-2-enoyl-[acyl-carrier protein]  (cytoplasm)

34. enoyl-[acyl-carrier-protein] reductase (NADH) (n-C18:0), EC 1.3.1.9
   H+ + NADH + trans-octadec-2-enoyl-[acyl-carrier protein] -> NAD+ + Octadecanoyl-ACP (n-C18:0ACP)  (cytoplasm)

35. Fatty acid biosynthesis (n-C18:0), reversed
   7 acyl carrier protein + 7 CO2 + 8 H2O + 16 NADP+ + Octadecanoyl-ACP (n-C18:0ACP) -> Acetoacetyl-ACP + 23 H+ + 7 Malonyl-[acyl-carrier protein] + 16 NADPH  (cytoplasm)

36. 3-oxoacyl-[acyl-carrier-protein] reductase (n-C4:0), EC 1.1.1.100
   Acetoacetyl-ACP + H+ + NADPH <-> (3R)-3-Hydroxyacyl-[acyl-carrier protein] + NADP+  (cytoplasm)
   Genes: g.1482.peg.359

37. 3-hydroxyacyl-[acyl-carrier-protein] dehydratase (n-C4:0), EC 4.2.1.59
   (3R)-3-Hydroxyacyl-[acyl-carrier protein] -> But-2-enoyl-[acyl-carrier protein] + H2O  (cytoplasm)

38. enoyl-[acyl-carrier-protein] reductase (NADH) (n-C4:0), EC 1.3.1.9
   But-2-enoyl-[acyl-carrier protein] + H+ + NADH -> Butyryl-ACP (n-C4:0ACP) + NAD+  (cytoplasm)

39. 3-oxoacyl-[acyl-carrier-protein] synthase (n-C6:0), EC 2.3.1.41
   Butyryl-ACP (n-C4:0ACP) + H+ + Malonyl-[acyl-carrier protein] -> 3-Oxohexanoyl-[acyl-carrier protein] + acyl carrier protein + CO2  (cytoplasm)

40. 3-oxoacyl-[acyl-carrier-protein] reductase (n-C6:0), EC 1.1.1.100
   3-Oxohexanoyl-[acyl-carrier protein] + H+ + NADPH <-> (R)-3-Hydroxyhexanoyl-[acyl-carrier protein] + NADP+  (cytoplasm)
   Genes: g.1482.peg.359

41. 3-hydroxyacyl-[acyl-carrier-protein] dehydratase (n-C6:0), EC 4.2.1.59
   (R)-3-Hydroxyhexanoyl-[acyl-carrier protein] -> H2O + trans-Hex-2-enoyl-[acyl-carrier protein]  (cytoplasm)

42. enoyl-[acyl-carrier-protein] reductase (NADH) (n-C6:0), EC 1.3.1.9
   H+ + NADH + trans-Hex-2-enoyl-[acyl-carrier protein] -> Hexanoyl-ACP (n-C6:0ACP) + NAD+  (cytoplasm)

43. 3-oxoacyl-[acyl-carrier-protein] synthase (n-C8:0), EC 2.3.1.41
   H+ + Hexanoyl-ACP (n-C6:0ACP) + Malonyl-[acyl-carrier protein] -> 3-Oxooctanoyl-[acyl-carrier protein] + acyl carrier protein + CO2  (cytoplasm)

44. 3-oxoacyl-[acyl-carrier-protein] reductase (n-C8:0), EC 1.1.1.100
   3-Oxooctanoyl-[acyl-carrier protein] + H+ + NADPH <-> (R)-3-Hydroxyoctanoyl-[acyl-carrier protein] + NADP+  (cytoplasm)
   Genes: g.1482.peg.359

45. 3-hydroxyacyl-[acyl-carrier-protein] dehydratase (n-C8:0), EC 4.2.1.59
   (R)-3-Hydroxyoctanoyl-[acyl-carrier protein] -> H2O + trans-Oct-2-enoyl-[acyl-carrier protein]  (cytoplasm)

46. enoyl-[acyl-carrier-protein] reductase (NADH) (n-C8:0), EC 1.3.1.9
   H+ + NADH + trans-Oct-2-enoyl-[acyl-carrier protein] -> NAD+ + Octanoyl-ACP (n-C8:0ACP)  (cytoplasm)

47. 3-oxoacyl-[acyl-carrier-protein] synthase (n-C10:0), EC 2.3.1.41
   H+ + Malonyl-[acyl-carrier protein] + Octanoyl-ACP (n-C8:0ACP) -> 3-Oxodecanoyl-[acyl-carrier protein] + acyl carrier protein + CO2  (cytoplasm)

48. 3-oxoacyl-[acyl-carrier-protein] reductase (n-C10:0), EC 1.1.1.100
   3-Oxodecanoyl-[acyl-carrier protein] + H+ + NADPH <-> (R)-3-Hydroxydecanoyl-[acyl-carrier protein] + NADP+  (cytoplasm)
   Genes: g.1482.peg.359

49. 10-methyl-dodecanoyl-ACPmalonyl-[acyl-carrier-protein] C-acyltransferase (decarboxylating), EC 2.3.1.41
   10-methyl-dodecanoyl-ACP + H+ + Malonyl-[acyl-carrier protein] -> 12-methyl-3-oxo-tetra-decanoyl-ACP + acyl carrier protein + CO2  (cytoplasm)

50. 12-methyl-3-oxo-tetra-decanoyl-ACPNADP+ oxidoreductase, EC 1.1.1.100
   12-methyl-3-oxo-tetra-decanoyl-ACP + H+ + NADPH <-> 12-methyl-3-hydroxy-tetra-decanoyl-ACP + NADP+  (cytoplasm)
   Genes: g.1482.peg.359

51. 12-methyl-3-hydroxy-tetra-decanoyl-ACP hydro-lyase, EC 4.2.1.59
   12-methyl-3-hydroxy-tetra-decanoyl-ACP -> 12-methyl-trans-tetra-dec-2-enoyl-ACP + H2O  (cytoplasm)

52. 12-methyl-trans-tetra-dec-2-enoyl-ACPNAD+ oxidoreductase (A-specific), EC 1.3.1.9
   12-methyl-trans-tetra-dec-2-enoyl-ACP + H+ + NADH -> 12-methyl-tetra-decanoyl-ACP + NAD+  (cytoplasm)

53. 12-methyl-tetra-decanoyl-ACPmalonyl-[acyl-carrier-protein] C-acyltransferase (decarboxylating), EC 2.3.1.41
   12-methyl-tetra-decanoyl-ACP + H+ + Malonyl-[acyl-carrier protein] -> 14-methyl-3-oxo-hexa-decanoyl-ACP + acyl carrier protein + CO2  (cytoplasm)

54. 14-methyl-3-oxo-hexa-decanoyl-ACPNADP+ oxidoreductase, EC 1.1.1.100
   14-methyl-3-oxo-hexa-decanoyl-ACP + H+ + NADPH <-> 14-methyl-3-hydroxy-hexa-decanoyl-ACP + NADP+  (cytoplasm)
   Genes: g.1482.peg.359

55. 14-methyl-3-hydroxy-hexa-decanoyl-ACP hydro-lyase, EC 4.2.1.59
   14-methyl-3-hydroxy-hexa-decanoyl-ACP -> 14-methyl-trans-hexa-dec-2-enoyl-ACP + H2O  (cytoplasm)

56. 14mtpalm2eACP[c][e]:nad[c]P+ oxidoreductase (A-specific), EC 1.3.1.10
   14-methyl-trans-hexa-dec-2-enoyl-ACP + H+ + NADPH -> 14-methyl-hexa-decanoyl-ACP + NADP+  (cytoplasm)

57. 11-methyl-dodecanoyl-ACPmalonyl-[acyl-carrier-protein] C-acyltransferase (decarboxylating), EC 2.3.1.41
   11-methyl-dodecanoyl-ACP + H+ + Malonyl-[acyl-carrier protein] -> 13-methyl-3-oxo-tetra-decanoyl-ACP + acyl carrier protein + CO2  (cytoplasm)

58. 13-methyl-3-oxo-tetra-decanoyl-ACPNADP+ oxidoreductase, EC 1.1.1.100
   13-methyl-3-oxo-tetra-decanoyl-ACP + H+ + NADPH <-> 13-methyl-3-hydroxy-tetra-decanoyl-ACP + NADP+  (cytoplasm)
   Genes: g.1482.peg.359

59. 13-methyl-3-hydroxy-tetra-decanoyl-ACP hydro-lyase, EC 4.2.1.59
   13-methyl-3-hydroxy-tetra-decanoyl-ACP -> 13-methyl-trans-tetra-dec-2-enoyl-ACP + H2O  (cytoplasm)

60. 13-methyl-trans-tetra-dec-2-enoyl-ACPNAD+ oxidoreductase (A-specific), EC 1.3.1.9
   13-methyl-trans-tetra-dec-2-enoyl-ACP + H+ + NADH -> 13-methyl-tetra-decanoyl-ACP + NAD+  (cytoplasm)

61. 13-methyl-tetra-decanoyl-ACPmalonyl-[acyl-carrier-protein] C-acyltransferase (decarboxylating), EC 2.3.1.41
   13-methyl-tetra-decanoyl-ACP + H+ + Malonyl-[acyl-carrier protein] -> 15-methyl-3-oxo-hexa-decanoyl-ACP + acyl carrier protein + CO2  (cytoplasm)

62. 15-methyl-3-oxo-hexa-decanoyl-ACPNADP+ oxidoreductase, EC 1.1.1.100
   15-methyl-3-oxo-hexa-decanoyl-ACP + H+ + NADPH <-> 15-methyl-3-hydroxy-hexa-decanoyl-ACP + NADP+  (cytoplasm)
   Genes: g.1482.peg.359

63. 15-methyl-3-hydroxy-hexa-decanoyl-ACP hydro-lyase, EC 4.2.1.59
   15-methyl-3-hydroxy-hexa-decanoyl-ACP -> 15-methyl-trans-hexa-dec-2-enoyl-ACP + H2O  (cytoplasm)

64. 15mtpalm2eACP[c][e]:nad[c]P+ oxidoreductase (A-specific), EC 1.3.1.10
   15-methyl-trans-hexa-dec-2-enoyl-ACP + H+ + NADPH -> 15-methyl-hexa-decanoyl-ACP + NADP+  (cytoplasm)

65. 3-methylbutanoyl-ACPmalonyl-[acyl-carrier-protein] C-acyltransferase (decarboxylating), EC 2.3.1.41
   3-methylbutanoyl-ACP,isovaleryl-ACP + H+ + Malonyl-[acyl-carrier protein] -> 5-methyl-3-oxo-hexanoyl-ACP + acyl carrier protein + CO2  (cytoplasm)

66. 5-methyl-3-oxo-hexanoyl-ACPNADP+ oxidoreductase, EC 1.1.1.100
   5-methyl-3-oxo-hexanoyl-ACP + H+ + NADPH <-> 5-methyl-3-hydroxy-hexanoyl-ACP + NADP+  (cytoplasm)
   Genes: g.1482.peg.359

67. 5-methyl-3-hydroxy-hexanoyl-ACP hydro-lyase, EC 4.2.1.59
   5-methyl-3-hydroxy-hexanoyl-ACP -> 5-methyl-trans-hex-2-enoyl-ACP + H2O  (cytoplasm)

68. 5mthex2eACP[c][e]:nad[c]P+ oxidoreductase (A-specific), EC 1.3.1.10
   5-methyl-trans-hex-2-enoyl-ACP + H+ + NADPH -> 5-methyl-hexanoyl-ACP + NADP+  (cytoplasm)

69. 5-methyl-hexanoyl-ACPmalonyl-[acyl-carrier-protein] C-acyltransferase (decarboxylating), EC 2.3.1.41
   5-methyl-hexanoyl-ACP + H+ + Malonyl-[acyl-carrier protein] -> 7-methyl-3-oxo-octanoyl-ACP + acyl carrier protein + CO2  (cytoplasm)

70. 7-methyl-3-oxo-octanoyl-ACPNADP+ oxidoreductase, EC 1.1.1.100
   7-methyl-3-oxo-octanoyl-ACP + H+ + NADPH <-> 7-methyl-3-hydroxy-octanoyl-ACP + NADP+  (cytoplasm)
   Genes: g.1482.peg.359

71. 7-methyl-3-hydroxy-octanoyl-ACP hydro-lyase, EC 4.2.1.59
   7-methyl-3-hydroxy-octanoyl-ACP -> 7-methyl-trans-oct-2-enoyl-ACP + H2O  (cytoplasm)

72. 7mtoct2eACP[c][e]:nad[c]P+ oxidoreductase (A-specific), EC 1.3.1.10
   7-methyl-trans-oct-2-enoyl-ACP + H+ + NADPH -> 7-methyl-octanoyl-ACP + NADP+  (cytoplasm)

73. 7-methyl-octanoyl-ACPmalonyl-[acyl-carrier-protein] C-acyltransferase (decarboxylating), EC 2.3.1.41
   7-methyl-octanoyl-ACP + H+ + Malonyl-[acyl-carrier protein] -> 9-methyl-3-oxo-decanoyl-ACP + acyl carrier protein + CO2  (cytoplasm)

74. 9-methyl-3-oxo-decanoyl-ACPNADP+ oxidoreductase, EC 1.1.1.100
   9-methyl-3-oxo-decanoyl-ACP + H+ + NADPH <-> 9-methyl-3-hydroxy-decanoyl-ACP + NADP+  (cytoplasm)
   Genes: g.1482.peg.359

75. 9-methyl-3-hydroxy-decanoyl-ACP hydro-lyase, EC 4.2.1.59
   9-methyl-3-hydroxy-decanoyl-ACP -> 9-methyl-trans-dec-2-enoyl-ACP + H2O  (cytoplasm)

76. 9-methyl-trans-dec-2-enoyl-ACPNAD+ oxidoreductase (A-specific), EC 1.3.1.9
   9-methyl-trans-dec-2-enoyl-ACP + H+ + NADH -> 9-methyl-decanoyl-ACP + NAD+  (cytoplasm)

77. 9-methyl-decanoyl-ACPmalonyl-[acyl-carrier-protein] C-acyltransferase (decarboxylating), EC 2.3.1.41
   9-methyl-decanoyl-ACP + H+ + Malonyl-[acyl-carrier protein] -> 11-methyl-3-oxo-dodecanoyl-ACP + acyl carrier protein + CO2  (cytoplasm)

78. 11-methyl-3-oxo-dodecanoyl-ACPNADP+ oxidoreductase, EC 1.1.1.100
   11-methyl-3-oxo-dodecanoyl-ACP + H+ + NADPH <-> 11-methyl-3-hydroxy-dodecanoyl-ACP + NADP+  (cytoplasm)
   Genes: g.1482.peg.359

79. 11-methyl-3-hydroxy-dodecanoyl-ACP hydro-lyase, EC 4.2.1.59
   11-methyl-3-hydroxy-dodecanoyl-ACP -> 11-methyl-trans-dodec-2-enoyl-ACP + H2O  (cytoplasm)

80. 11-methyl-trans-dodec-2-enoyl-ACPNAD+ oxidoreductase (A-specific), EC 1.3.1.9
   11-methyl-trans-dodec-2-enoyl-ACP + H+ + NADH -> 11-methyl-dodecanoyl-ACP + NAD+  (cytoplasm)

81. 4-methyl-3-oxo-hexanoyl-ACPmalonyl-[acyl-carrier-protein] C-acyltransferase (decarboxylating), EC 2.3.1.41
   2-methylbutanoyl-ACP,2-methylbutyryl-ACP + H+ + Malonyl-[acyl-carrier protein] -> 4-methyl-3-oxo-hexanoyl-ACP + acyl carrier protein + CO2  (cytoplasm)

82. 4-methyl-3-oxo-hexanoyl-ACPNADP+ oxidoreductase, EC 1.1.1.100
   4-methyl-3-oxo-hexanoyl-ACP + H+ + NADPH <-> 4-methyl-3-hydroxy-hexanoyl-ACP + NADP+  (cytoplasm)
   Genes: g.1482.peg.359

83. 4-methyl-3-hydroxy-hexanoyl-ACP hydro-lyase, EC 4.2.1.59
   4-methyl-3-hydroxy-hexanoyl-ACP -> 4-methyl-trans-hex-2-enoyl-ACP + H2O  (cytoplasm)

84. 4mthex2eACP[c][e]:nad[c]P+ oxidoreductase (A-specific), EC 1.3.1.10
   4-methyl-trans-hex-2-enoyl-ACP + H+ + NADPH -> 4-methyl-hexanoyl-ACP + NADP+  (cytoplasm)

85. 4-methyl-hexanoyl-ACPmalonyl-[acyl-carrier-protein] C-acyltransferase (decarboxylating), EC 2.3.1.41
   4-methyl-hexanoyl-ACP + H+ + Malonyl-[acyl-carrier protein] -> 6-methyl-3-oxo-octanoyl-ACP + acyl carrier protein + CO2  (cytoplasm)

86. 6-methyl-3-oxo-octanoyl-ACPNADP+ oxidoreductase, EC 1.1.1.100
   6-methyl-3-oxo-octanoyl-ACP + H+ + NADPH <-> 6-methyl-3-hydroxy-octanoyl-ACP + NADP+  (cytoplasm)
   Genes: g.1482.peg.359

87. 6-methyl-3-hydroxy-octanoyl-ACP hydro-lyase, EC 4.2.1.59
   6-methyl-3-hydroxy-octanoyl-ACP -> 6-methyl-trans-oct-2-enoyl-ACP + H2O  (cytoplasm)

88. 6-methyl-trans-oct-2-enoyl-ACPNAD+ oxidoreductase (A-specific), EC 1.3.1.9
   6-methyl-trans-oct-2-enoyl-ACP + H+ + NADH -> 6-methyl-octanoyl-ACP + NAD+  (cytoplasm)

89. 6-methyl-octanoyl-ACPmalonyl-[acyl-carrier-protein] C-acyltransferase (decarboxylating), EC 2.3.1.41
   6-methyl-octanoyl-ACP + H+ + Malonyl-[acyl-carrier protein] -> 8-methyl-3-oxo-decanoyl-ACP + acyl carrier protein + CO2  (cytoplasm)

90. 8-methyl-3-oxo-decanoyl-ACPNADP+ oxidoreductase, EC 1.1.1.100
   8-methyl-3-oxo-decanoyl-ACP + H+ + NADPH <-> 8-methyl-3-hydroxy-decanoyl-ACP + NADP+  (cytoplasm)
   Genes: g.1482.peg.359

91. 8-methyl-3-hydroxy-decanoyl-ACP hydro-lyase, EC 4.2.1.59
   8-methyl-3-hydroxy-decanoyl-ACP -> 8-methyl-trans-dec-2-enoyl-ACP + H2O  (cytoplasm)

92. 8-methyl-trans-dec-2-enoyl-ACPNAD+ oxidoreductase (A-specific), EC 1.3.1.9
   8-methyl-trans-dec-2-enoyl-ACP + H+ + NADH -> 8-methyl-decanoyl-ACP + NAD+  (cytoplasm)

93. 8-methyl-decanoyl-ACPmalonyl-[acyl-carrier-protein] C-acyltransferase (decarboxylating), EC 2.3.1.41
   8-methyl-decanoyl-ACP + H+ + Malonyl-[acyl-carrier protein] -> 10-methyl-3-oxo-dodecanoyl-ACP + acyl carrier protein + CO2  (cytoplasm)

94. 10-methyl-3-oxo-dodecanoyl-ACPNADP+ oxidoreductase, EC 1.1.1.100
   10-methyl-3-oxo-dodecanoyl-ACP + H+ + NADPH <-> 10-methyl-3-hydroxy-dodecanoyl-ACP + NADP+  (cytoplasm)
   Genes: g.1482.peg.359

95. 10-methyl-3-hydroxy-dodecanoyl-ACP hydro-lyase, EC 4.2.1.59
   10-methyl-3-hydroxy-dodecanoyl-ACP -> 10-methyl-trans-dodec-2-enoyl-ACP + H2O  (cytoplasm)

96. 10mtddec2eACP[c][e]:nad[c]P+ oxidoreductase (A-specific), EC 1.3.1.10
   10-methyl-trans-dodec-2-enoyl-ACP + H+ + NADPH -> 10-methyl-dodecanoyl-ACP + NADP+  (cytoplasm)

97. beta-ketoacyl-ACP synthase, EC 2.3.1.41
   Acetyl-ACP + H+ + Malonyl-[acyl-carrier protein] -> acyl carrier protein + Acetoacetyl-ACP + CO2  (cytoplasm)

Genes: g.1482.peg.359, g.1482.peg.414